One subsystem of 17453 (SBRG/Pseudomonas_putida_GEMs), a genome-scale metabolic model of an organism or community that the file does not name: 18 reactions and 19 genes.
The model file names no subsystems; reactions are grouped by the subsystem or pathway that their identifiers have in BiGG, VMH, KEGG or MetaCyc, so a group may be only a fragment of its pathway.

1. homoserine O trans acetylase, EC 2.3.1.31
   Acetyl-CoA + L-Homoserine <=> O Acetyl L homoserine + Coenzyme A  (cytosol)
   Genes: PP_5097 and PP_5098

2. O acetylhomoserine thiol lyase, EC 4.2.99.8
   O Acetyl L homoserine + Hydrogen sulfide => Acetate + H+ + L-Homocysteine  (cytosol)
   Genes: PP_2001

3. cystathionine beta synthase, EC 4.2.1.22
   L-Homocysteine + L-Serine => L-Cystathionine + H2O  (cytosol)
   Genes: PP_0658

4. cystathionine g lyase, EC 4.4.1.1
   L-Cystathionine + H2O => 2-Oxobutanoate + L-Cysteine + Ammonium  (cytosol)
   Genes: PP_0659

5. O succinylhomoserine lyase L cysteine, EC 4.2.99.9
   L-Cysteine + O-Succinyl-L-homoserine => L-Cystathionine + H+ + Succinate  (cytosol)
   Genes: PP_0659

6. cystathionine b lyase, EC 4.4.1.8
   L-Cystathionine + H2O => L-Homocysteine + Ammonium + Pyruvate  (cytosol)

7. homocysteine S methyltransferase, EC 2.1.1.10
   S-Adenosyl-L-methionine + L-Homocysteine => S-Adenosyl-L-homocysteine + H+ + L-Methionine  (cytosol)
   Genes: PP_0658

8. S-adenosylhomocysteine nucleosidase, EC 3.2.2.9
   S-Adenosyl-L-homocysteine + H2O => Adenine + S-Ribosyl-L-homocysteine  (cytosol)
   Genes: 12633_02768

9. methionine adenosyltransferase, EC 2.5.1.6
   ATP + H2O + L-Methionine => S-Adenosyl-L-methionine + Phosphate + Diphosphate  (cytosol)
   Genes: PP_4967

10. methionine g lyase, EC 4.4.1.11
   H2O + L-Methionine => 2-Oxobutanoate + Methanethiol + Ammonium  (cytosol)
   Genes: PP_1308 or 12633_03405

11. methionine oxidation spontaneous
   Hydrogen peroxide + L-Methionine => H2O + L-Methionine Sulfoxide  (cytosol)
   Genes: PP_s0001

12. L methionine S oxide reductase, EC 1.8.4.5
   L-Methionine Sulfoxide + Reduced thioredoxin => H2O + L-Methionine + Oxidized thioredoxin  (cytosol)
   Genes: ((PP_0336 or PP_1877) and PP_5069) or ((PP_0336 or PP_1877) and PP_5215) or ((PP_0336 or PP_1877) and PP_0510)

13. methionine oxidation 2 spontaneous
   Hydrogen peroxide + L-Methionine => H2O + L-methionine-R-sulfoxide  (cytosol)
   Genes: PP_s0001

14. L methionine R sulfoxide reductase, EC 1.8.4.14
   L-methionine-R-sulfoxide + Reduced thioredoxin => H2O + L-Methionine + Oxidized thioredoxin  (cytosol)
   Genes: ((PP_0336 or PP_1877) and PP_5069) or ((PP_0336 or PP_1877) and PP_5215) or ((PP_0336 or PP_1877) and PP_0510)

15. L-amino acid N-acyltransferase
   Acetyl-CoA + L-Methionine <=> N-Acetylmethionine + Coenzyme A + H+  (cytosol)
   Genes: PP_4846

16. Homocysteine Methyltransferase, EC 2.1.1.10
   L-Homocysteine + S-Methyl-L-methionine => H+ + 2 L-Methionine  (cytosol)
   Genes: PP_0658

17. methionine synthase, EC 2.1.1.13
   5-Methyltetrahydrofolate + L-Homocysteine => H+ + L-Methionine + 5,6,7,8-Tetrahydrofolate  (cytosol)
   Genes: PP_2698 or PP_2375

18. Cystathionine beta-lyase, EC 4.4.1.8
   L-Cystathionine + H2O => L-Homocysteine + Ammonium + Pyruvate  (chloroplast)
   Genes: 12633_04156

Genes: PP_2001, PP_0659, PP_0658, PP_5097, PP_5098, PP_4967, PP_1308, 12633_03405, PP_s0001, PP_2698, PP_2375, PP_0336, PP_1877, PP_5069, PP_5215, PP_0510, PP_4846, 12633_04156, 12633_02768

Subsystem: Methionine Metabolism